Lysine degradation in Cellvibrio japonicus (strain Ueda107)
Subsystem of Path2Models BMID000000140293, a genome-scale metabolic model of Cellvibrio japonicus (strain Ueda107). It holds 6 reactions and 6 genes.
The model assigns no subsystems; reactions are grouped by the KEGG pathway of their KEGG reaction, so a group may be only a fragment of its pathway. Arrows are two-way because the pipeline did not curate directions.

1. 2-Oxoadipate:lipoamde 2-oxidoreductase(decarboxylating and acceptor-succinylating) (MNXR48472_i), EC 1.2.4.2
   2 H(+) + 2-oxoadipate(2-) + Enzyme N6-(lipoyl)lysine <=> CO(2) + [Dihydrolipoyllysine-residue succinyltransferase] S-glutaryldihydrolipoyllysine  (intracellular)
   Genes: CJA_1505

2. Glutaryl-CoA:dihydrolipoamide S-succinyltransferase (MNXR15077_i), EC 2.3.1.61
   dihydrolipoylprotein + glutaryl-CoA(5-) <=> CoA + [Dihydrolipoyllysine-residue succinyltransferase] S-glutaryldihydrolipoyllysine  (intracellular)
   Genes: CJA_1506

3. N6-(L-1,3-Dicarboxypropyl)-L-lysine:NADP+ oxidoreductase (L-lysine-forming) (MNXR4762_i), EC 1.5.1.7, 1.5.1.8
   H2O + L-saccharopine + NADP(+) <=> H(+) + 2-oxoglutarate + NADPH + L-lysinium(1+)  (intracellular)
   Genes: CJA_1512

4. N6-(L-1,3-Dicarboxypropyl)-L-lysine:NAD+ oxidoreductase (L-lysine-forming) (MNXR4761_i), EC 1.5.1.7
   H2O + L-saccharopine + NAD(+) <=> H(+) + NADH(2-) + 2-oxoglutarate + L-lysinium(1+)  (intracellular)
   Genes: CJA_1512 or MetaCyc_GHIT_1506_MONOMER

5. Butanoyl-CoA:(acceptor) 2,3-oxidoreductase (MNXR410_i), EC 1.3.1.44, 1.3.8.1, 1.3.99.2
   H(+) + NADH(2-) + crotonoyl-CoA(4-) <=> butanoyl-CoA + NAD(+)  (intracellular)
   Genes: CJA_3460

6. (S)-3-Hydroxybutanoyl-CoA hydro-lyase (MNXR1863_i), EC 4.2.1.-, 4.2.1.116, 4.2.1.17, 4.2.1.55
   H2O + crotonoyl-CoA(4-) <=> (S)-3-hydroxybutanoyl-CoA(4-)  (intracellular)
   Genes: MetaCyc_GHIT_2401_MONOMER

Genes: CJA_1512, MetaCyc_GHIT_1506_MONOMER, CJA_1505, CJA_1506, CJA_3460, MetaCyc_GHIT_2401_MONOMER